Central Metabolism in an organism or community that the file does not name
Subsystem of CA2 (SystemsBioinformatics/pub-data), a genome-scale metabolic model of an organism or community that the file does not name. It holds 3 reactions and 3 genes.
The model file names no subsystems; reactions are grouped by the subsystem or pathway that their identifiers have in BiGG, VMH, KEGG or MetaCyc, so a group may be only a fragment of its pathway.

1. Glycerol-3-phosphate dehydrogenase (FAD) (R_G3PD), EC 1.1.99.5
   Flavin adenine dinucleotide oxidized + Glycerol 3-phosphate => Flavin adenine dinucleotide reduced + Dihydroxyacetone phosphate  (cytosol)
   Genes: BP2644
   Note: RHEA: 31283;31284;31285;31286
MetaNetX (MNX) Equation: MNXR82937
KEGG Reaction: R00848

2. Inositol 2-dehydrogenase (R_INS2D), EC 1.1.1.18
   Nicotinamide adenine dinucleotide + Myo-Inositol => H+ + Nicotinamide adenine dinucleotide - reduced + 2-Inosose  (cytosol)
   Genes: BP0093
   Note: BioCyc: META:MYO-INOSITOL-2-DEHYDROGENASE-RXN
MetaNetX (MNX) Equation: MNXR3109
KEGG Reaction: R01183
RHEA: 16949;16950;16951;16952
UniPathway Reaction: UCR01183;UER00143

3. 3-oxoacid CoA-transferase (Succinyl-CoA: acetoacetate) (R_OCOAT1), EC 2.8.3.5
   Succinyl-CoA + Acetoacetate => Succinate + Acetoacetyl-CoA  (cytosol)
   Genes: BP2400
   Note: BioCyc: META:RXNI-2
BioPath Reaction: RXN01300
MetaNetX (MNX) Equation: MNXR3946
KEGG Reaction: R00410
RHEA: 25480;25481;25482;25483
UniPathway Reaction: UCR00410;UER00894;UER01000

Genes: BP2644, BP0093, BP2400